Inorganic Ion Transport and Metabolism in an organism or community that the file does not name
Subsystem of iDT1294 (zoey-rw/soil_microbe_GEMs), a genome-scale metabolic model of an organism or community that the file does not name. It holds 49 reactions and 77 genes.

reaction | equation | compartment | EC | gene rule | PMID
Sulfate transport via ABC system (periplasm) | H2O + ATP + Sulfate -> Sulfate + Phosphate + ADP + H+ | unknown | 3.6.3.25 | RPE_RS08905 | -
O2 transport via diffusion (periplasm) | O2 (o2_p_u) <-> O2 (o2_c_u) | unknown | - | - | -
Ammonia reversible transport (periplasm) | Ammonium (nh4_p_u) -> Ammonium (nh4_c_u) | unknown | - | RPE_RS02000 or RPE_RS02015 | -
Magnesium (Mg+2) ABC transporter (ubtake, periplasm) | H2O + ATP + Magnesium -> Magnesium + Phosphate + ADP + H+ | unknown | 3.6.3.2 | RPE_RS17140 | -
Molybdate transport via ABC system (periplasm) | H2O + ATP + Molybdate -> Phosphate + ADP + H+ + Molybdate | unknown | 3.6.3.29 | RPE_RS03820 or RPE_RS03815 or RPE_RS03825 | -
Phosphate transport via ABC system (uptake, periplasm) | H2O + ATP + Phosphate -> 2 Phosphate + ADP + H+ | unknown | 3.6.3.27 | RPE_RS13400 or RPE_RS24430 or RPE_RS24435 or RPE_RS24440 or RPE_RS24445 | -
Sodium transport out via proton antiport (cytoplasm to periplasm) | Sodium (na1_c_u) + H+ (h_p_u) <-> H+ (h_c_u) + Sodium (na1_p_u) | unknown | - | RPE_RS10500 | -
Silver transport out via proton antiport | H+ (h_e_u) + Silver (ag_c_u) -> H+ (h_c_u) + Silver (ag_e_u) | unknown | - | RPE_RS23285 and RPE_RS23290 | -
Arsenate reductase | 2 Reduced glutathione + Arsenate -> H2O + Oxidized glutathione + Arsenite | unknown | 1.20.4.1 | RPE_RS18305 | -
Calcium (Ca+2) transport out via proton antiport (periplasm) | Calcium (ca2_c_u) + H+ (h_p_u) -> H+ (h_c_u) + Calcium (ca2_p_u) | unknown | - | RPE_RS19855 | -
Cadmium (Cd+2) ABC transporter (periplasm) | H2O + ATP + Cadmium -> Phosphate + ADP + H+ + Cadmium | unknown | 3.6.3.3, 3.6.3.46 | RPE_RS00055 | -
Cadmium (Cd+2) transport out via proton antiport (periplasm) | H+ (h_p_u) + Cadmium (cd2_c_u) -> H+ (h_c_u) + Cadmium (cd2_p_u) | unknown | - | RPE_RS02560 or RPE_RS12125 | -
Copper (Cu +1) ABC transporter (periplasm) | H2O + ATP + Cu+ -> Phosphate + ADP + H+ + Cu+ | unknown | 3.6.3.54 | RPE_RS19390 or RPE_RS19705 | -
Copper (Cu+2) ABC transporter (periplasm) | Copper + H2O + ATP -> Phosphate + ADP + H+ + Copper | unknown | 3.6.3, 3.6.3.4 | RPE_RS19390 or RPE_RS19705 or RPE_RS00055 | -
Cyanide sulfurtransferase (periplasmic) | Hydrogen cyanide + Thiosulfate -> H+ + Thiocyanate + Sulfite | unknown | 2.8.1.1 | RPE_RS06345 | -
23dhbsz3 Fe III transport via ABC system periplasm | H2O + ATP + 2-3-dihydroxybenzoylserine trimer-Fe-III -> Phosphate + ADP + H+ + 2-3-dihydroxybenzoylserine trimer-Fe-III | unknown | - | RPE_RS01070 or RPE_RS01560 or RPE_RS02655 or RPE_RS07280 or RPE_RS08905 or RPE_RS10280 or RPE_RS14265 or RPE_RS15635 or RPE_RS15690 or RPE_RS18810 or RPE_RS19285 or (RPE_RS24430 and RPE_RS02650) or RPE_RS15695 or (RPE_RS17465 and RPE_RS02650) | -
Iron (II) transport via ABC system (periplasm) | H2O + ATP + Fe2+ -> Phosphate + Fe2+ + ADP + H+ | unknown | - | RPE_RS18415 | -
Iron (II) transport in via proton symport (periplasm) | H+ (h_p_u) + Fe2+ (fe2_p_u) -> Fe2+ (fe2_c_u) + H+ (h_c_u) | unknown | - | RPE_RS15145 | -
Iron transport from ferric-dicitrate via ABC system (periplasm) | H2O + ATP + Fe(III)dicitrate -> 2 Citrate + Phosphate + ADP + H+ + Fe3+ | unknown | - | RPE_RS01525 or RPE_RS03320 or RPE_RS08600 or RPE_RS10280 or RPE_RS11040 or RPE_RS15955 or RPE_RS16075 or RPE_RS19255 | -
Ferric-dicitrate transport via ABC system (periplasm) | H2O + ATP + Fe(III)hydroxamate -> Phosphate + ADP + H+ + Fe(III)hydroxamate | unknown | - | RPE_RS15775 and RPE_RS15780 and RPE_RS15785 | -
Ferrichrome transport via ABC system (periplasm) | H2O + ATP + Ferrichrome -> Phosphate + ADP + H+ + Ferrichrome | unknown | 3.6.3.34 | RPE_RS01525 or RPE_RS03320 or RPE_RS08600 or RPE_RS10280 or RPE_RS11040 or RPE_RS15955 or RPE_RS16075 or RPE_RS19255 | -
Fe-enterobactin transport via ABC system (periplasm) | H2O + ATP + Fe-enterobactin -> Phosphate + ADP + H+ + Fe-enterobactin | unknown | 3.6.3.34 | RPE_RS02650 or RPE_RS15695 or (RPE_RS17465 and RPE_RS02650) or RPE_RS15825 or RPE_RS15830 or RPE_RS17470 or RPE_RS18810 or RPE_RS19285 | -
Ferroxamine transport via ABC system (periplasm) | H2O + ATP + Generic ferrioxamine-Fe-III -> Phosphate + ADP + H+ + Generic ferrioxamine-Fe-III | unknown | - | RPE_RS01525 or RPE_RS03320 or RPE_RS08600 or RPE_RS10280 or RPE_RS11040 or RPE_RS15955 or RPE_RS16075 or RPE_RS19255 | -
Ferroxidase | 4 H+ + O2 + 4 Fe2+ -> 2 H2O + 4 Fe3+ | unknown | 1.16.3.1 | RPE_RS10310 | -
Iron (III) transport via ABC system (periplasm to cytoplasm) | H2O + ATP + Fe3+ -> Phosphate + ADP + H+ + Fe3+ | unknown | 3.6.3.30 | RPE_RS00530 or RPE_RS17460 or RPE_RS17465 or RPE_RS17470 or RPE_RS18450 or RPE_RS18455 or RPE_RS18445 or RPE_RS20355 or RPE_RS20360 | -
Mercury (Hg+2) ABC transporter (periplasm) | H2O + ATP + Mercury charged 2 -> Phosphate + ADP + H+ + Mercury charged 2 | unknown | - | RPE_RS19705 or RPE_RS19390 | -
Magnesium (+2) transport in via diffusion | Magnesium (mg2_p_u) -> Magnesium (mg2_c_u) | unknown | - | RPE_RS21745 or RPE_RS22515 | -
Manganese (Mn+2) transport out via proton antiport (periplasm) | H+ (h_p_u) + Manganese (mn2_c_u) -> H+ (h_c_u) + Manganese (mn2_p_u) | unknown | - | RPE_RS02560 or RPE_RS12125 | -
Nitrite transport in via proton symport, reversible (periplasm) | H+ (h_p_u) + Nitrite (no2_p_u) <-> Nitrite (no2_c_u) + H+ (h_c_u) | unknown | - | RPE_RS02770 | -
Phosphate reversible transport via symport (periplasm) | H+ (h_p_u) + Phosphate (pi_p_u) -> Phosphate (pi_c_u) + H+ (h_c_u) | unknown | - | RPE_RS15300 | -
Selenatenate transport via ABC system (periplasm) | H2O + ATP + Selenate -> Phosphate + ADP + H+ + Selenate | unknown | - | RPE_RS08840 and RPE_RS08845 and RPE_RS08850 | -
Selenite ABC transporter (periplasm) | H2O + ATP + Selenite -> Phosphate + ADP + H+ + Selenite | unknown | - | RPE_RS08840 and RPE_RS08845 and RPE_RS08850 | -
Thiosulfate transport via ABC system (periplasm) | H2O + ATP + Thiosulfate -> Phosphate + ADP + H+ + Thiosulfate | unknown | 3.6.3.25 | RPE_RS08840 and RPE_RS08845 and RPE_RS08850 | -
Tungstate transport via ABC system (periplasm) | H2O + ATP + Tungstate -> Phosphate + ADP + H+ + Tungstate | unknown | 3.6.3.55 | RPE_RS03815 and RPE_RS03820 and RPE_RS03825 | -
Enterochelin transport (secretion periplasm) | H+ (h_p_u) + Enterochelin (enter_p_u) -> H+ (h_c_u) + Enterochelin (enter_e_u) | unknown | - | RPE_RS13800 or RPE_RS24445 | -
Chloride transport out via proton antiport (2:1) (periplasm) | H+ (h_c_u) + 2 Chloride (cl_p_u) -> H+ (h_p_u) + 2 Chloride (cl_c_u) | unknown | - | - | -
Zinc (Zn+2) transport via ABC system (periplasm) | H2O + ATP + Zinc <-> Phosphate + ADP + H+ + Zinc | unknown | 3.6.3.5 | RPE_RS12885 or RPE_RS19660 | -
Zinc (Zn+2) ABC transporter, efflux (periplasm) | H2O + Zinc + ATP -> Phosphate + ADP + H+ + Zinc | unknown | 3.6.3.5 | RPE_RS19705 or RPE_RS19390 | -
Zinc (Zn+2) transport out via proton antiport (periplasm) | H+ (h_p_u) + Zinc (zn2_c_u) -> H+ (h_c_u) + Zinc (zn2_p_u) | unknown | - | RPE_RS02560 or RPE_RS12125 | -
Potassium ABC transporter (periplasm) | H2O + ATP + Potassium -> Phosphate + ADP + H+ + Potassium | unknown | 3.6.3.10, 3.6.3.12 | RPE_RS23105 and RPE_RS23110 and RPE_RS23115 | -
Potassium transport out via proton antiport (periplasm) | H+ (h_p_u) + Potassium (k_c_u) -> H+ (h_c_u) + Potassium (k_p_u) | unknown | - | RPE_RS18960 or RPE_RS08045 | -
Potassium transport in via proton symport (periplasm) | H+ (h_p_u) + Potassium (k_p_u) -> H+ (h_c_u) + Potassium (k_c_u) | unknown | - | RPE_RS09845 | -
Nickel transport via ABC system (uptake, periplasm) | H2O + ATP + Nickel -> Phosphate + Nickel + ADP + H+ | unknown | 3.6.3.24 | RPE_RS14030 | -
Nickle (Ni+2) ABC transporter (periplasm) | Nickel + H2O + ATP -> Phosphate + ADP + H+ + Nickel | unknown | 3.6.3.24 | RPE_RS19705 or RPE_RS19390 | -
Nickel (+2) transport in via permease (no H+) | Nickel (ni2_p_u) -> Nickel (ni2_c_u) | unknown | - | RPE_RS21745 or RPE_RS22515 | -
Nickle (Ni+2) transport out via proton antiport (periplasm) | Nickel (ni2_c_u) + H+ (h_p_u) -> H+ (h_c_u) + Nickel (ni2_p_u) | unknown | - | RPE_RS02560 or RPE_RS12125 | -
Cobalt (Co+2) ABC transporter (periplasm) | H2O + Co2+ + ATP -> Phosphate + ADP + H+ + Co2+ | unknown | - | RPE_RS11195 | -
Cobalt transport in via permease (no H+) | Co2+ (cobalt2_p_u) -> Co2+ (cobalt2_c_u) | unknown | - | RPE_RS22515 or RPE_RS21745 | -
Cobalt (Co+2) transport out via proton antiport (periplasm) | H+ (h_p_u) + Co2+ (cobalt2_c_u) -> H+ (h_c_u) + Co2+ (cobalt2_p_u) | unknown | - | RPE_RS02560 or RPE_RS12125 | -